EMBL GEMs Bradyrhizobium diazoefficiens USDA 110: Fructose and mannose metabolism
Organism: Bradyrhizobium diazoefficiens USDA 110
3 reactions and 4 genes.
The model file names no subsystems; reactions are grouped by the subsystem or pathway that their identifiers have in BiGG, VMH, KEGG or MetaCyc, so a group may be only a fragment of its pathway.

- D-Fructose 1-phosphate <-> Dihydroxyacetone phosphate + D-Glyceraldehyde in the cytosol. D Fructose 1 phosphate D glyceraldehyde 3 phosphate lyase (EC 4.1.2.13), encoded by NP_769224.1.
- GTP + H+ + D-Mannose 1-phosphate -> GDP-D-mannose + Diphosphate in the cytosol. Mannose 1 phosphate guanylyltransferase (EC 2.7.7.13), encoded by NP_767394.1 or NP_772634.1.
- NAD+ + D-Sorbitol -> D-Fructose + H+ + NADH in the cytosol. D sorbitol dehydrogenase  D fructose producing (EC 1.1.1.15), encoded by NP_773471.1.

Genes: NP_769224.1, NP_767394.1, NP_772634.1, NP_773471.1